GCA_010120595.1 (dienerlab/2026_strain_course): cholesterol degradation to androstenedione I (cholesterol oxidase)
Organism: an organism or community that the file does not name
19 reactions.

reaction | equation | compartment | EC | gene rule | PMID
Succinyl-CoA:acetyl-CoA C-acyltransferase | CoA + 3-Oxoadipyl-CoA → Acetyl-CoA + Succinyl-CoA | cytosol | 2.3.1.16, 2.3.1.9 | - | -
acetyl-CoA:propanoyl-CoA 2-C-acetyltransferase | Acetyl-CoA + Propionyl-CoA ⇌ CoA + 2-Methylacetoacetyl-CoA | cytosol | 2.3.1.16, 2.3.1.9 | - | -
butanoyl-CoA:acetyl-CoA C-butanoyltransferase | Acetyl-CoA + Butyryl-CoA ⇌ CoA + 3-Oxohexanoyl-CoA | cytosol | 2.3.1.16, 2.3.1.9 | - | -
Octanoyl-CoA:acetyl-CoA C-acyltransferase | Acetyl-CoA + Octanoyl-CoA ⇌ CoA + 3-Oxodecanoyl-CoA | cytosol | 2.3.1.16, 2.3.1.9 | - | -
myristoyl-CoA:acetylCoA C-myristoyltransferase | Acetyl-CoA + Myristoyl-CoA ⇌ CoA + 3-Oxopalmitoyl-CoA | cytosol | 2.3.1.16, 2.3.1.9 | - | -
Decanoyl-CoA:acetyl-CoA C-acyltransferase | Acetyl-CoA + Decanoyl-CoA ⇌ CoA + 3-Oxododecanoyl-CoA | cytosol | 2.3.1.16, 2.3.1.9 | - | -
Hexanoyl-CoA:acetyl-CoA C-acyltransferase | Acetyl-CoA + Hexanoyl-CoA ⇌ CoA + 3-Oxooctanoyl-CoA | cytosol | 2.3.1.16, 2.3.1.9 | - | -
rxn03796 | CoA + Benzoyl acetyl-CoA ⇌ H+ + Acetyl-CoA + Benzoyl-CoA | cytosol | 2.3.1.16, 2.3.1.9 | - | -
Acyl-CoA:acetyl-CoA C-acyltransferase | Acetyl-CoA + Acyl-CoA ⇌ CoA + 3-Oxoacyl-CoA | cytosol | 2.3.1.16, 2.3.1.9 | - | -
Lauroyl-CoA:acetyl-CoA C-acyltransferase | Acetyl-CoA + Lauroyl-CoA ⇌ CoA + 3-Oxotetradecanoyl-CoA | cytosol | 2.3.1.16, 2.3.1.9 | - | -
rxn07681 | Acetyl-CoA + OPC6-CoA ⇌ CoA + 3-Oxo-OPC8-CoA | cytosol | 2.3.1.16, 2.3.1.9 | - | -
rxn07685 | Acetyl-CoA + OPC4-CoA ⇌ CoA + 3-Oxo-OPC6-CoA | cytosol | 2.3.1.16, 2.3.1.9 | - | -
rxn07689 | Acetyl-CoA + (+)-7-Isojasmonic acid CoA ⇌ CoA + 3-Oxo-OPC4-CoA | cytosol | 2.3.1.16, 2.3.1.9 | - | -
rxn07727 | Acetyl-CoA + (4Z,7Z,10Z,13Z,16Z,19Z)-Docosahexaenoyl-CoA ⇌ CoA + (6Z,9Z,12Z,15Z,18Z,21Z)-3-Oxotetracosahexa-6,9,12,15,18,21-enoyl-CoA | cytosol | 2.3.1.16, 2.3.1.9 | - | -
rxn07743 | Acetyl-CoA + (4Z,7Z,10Z,13Z,16Z)-Docosapentaenoyl-CoA ⇌ CoA + (6Z,9Z,12Z,15Z,18Z)-3-Oxotetracosapenta-6,9,12,15,18-enoyl-CoA | cytosol | 2.3.1.16, 2.3.1.9 | - | -
7-methyl-3-oxo-6-octenoyl-CoA:acetyl-CoA C-acyltransferase | CoA + 7-Methyl-3-oxo-6-octenoyl-CoA ⇌ Acetyl-CoA + 5-Methylhex-4-enoyl-CoA | cytosol | 2.3.1.16, 2.3.1.9 | - | -
3-methylcrotonyl-CoA:acetyl-CoA C-acyltransferase | CoA + 5-Methyl-3-oxo-4-hexenoyl-CoA ⇌ H+ + Acetyl-CoA + Dimethylacryloyl-CoA | cytosol | 2.3.1.16, 2.3.1.9 | - | -
acetyl-CoA C-acyltransferase, putative / 3-ketoacyl-CoA thiolase, putative | CoA + 3alpha,7alpha-Dihydroxy-5beta-24-oxocholestanoyl-CoA → Propionyl-CoA + Chenodeoxyglycocholoyl-CoA | cytosol | 2.3.1.16, 2.3.1.9 | - | -
3-ketoacyl-CoA thiolase | CoA + 3-Oxostearoyl-CoA → H+ + Acetyl-CoA + Palmitoyl-CoA | cytosol | 2.3.1.16, 2.3.1.9 | - | -